One subsystem of 887929.3 (emmamglass/ProbioticsAndWomensHealth), a genome-scale metabolic model of Pseudoramibacter alactolyticus ATCC 23263: 42 reactions.
The model file names no subsystems; reactions are grouped by the subsystem or pathway that their identifiers have in BiGG, VMH, KEGG or MetaCyc, so a group may be only a fragment of its pathway.

- Folate [extracellular] ⇌ Folate [cytosol]. Folate Transport (Plasma Membrane), no gene assigned.
- 2 Cl- [extracellular] + H+ [extracellular] ⇌ 2 Cl- [cytosol] + H+ [cytosol]. Chloride/Proton Antiport, no gene assigned.
- L-Tryptophan [extracellular] ⇌ L-Tryptophan [cytosol]. tryptophan uptake, no gene assigned.
- BIOT [extracellular] + H2O [extracellular] + ATP [cytosol] → ADP [cytosol] + Phosphate [cytosol] + H+ [cytosol] + BIOT [cytosol]. Biotin ABC transporter, no gene assigned.
- Co2+ [extracellular] ⇌ Co2+ [cytosol]. cobalt (Co+2) transport via diffusion (extracellular to periplasm), no gene assigned.
- D-fructose-6-phosphate [extracellular] + H+ [extracellular] ⇌ H+ [cytosol] + D-fructose-6-phosphate [cytosol]. D-Fructose 6-phosphate transport via proton symport, no gene assigned.
- D-fructose-6-phosphate [extracellular] + 2 Phosphate [extracellular] ⇌ 2 Phosphate [cytosol] + D-fructose-6-phosphate [cytosol]. Fructose-6-phosphate transport via phosphate antiport, no gene assigned.
- Thiamin [extracellular] + H2O [extracellular] + ATP [cytosol] → ADP [cytosol] + Phosphate [cytosol] + H+ [cytosol] + Thiamin [cytosol]. Thiamine Transport Via Abc System (EC 7.6.2.p), no gene assigned.
- Pyridoxol [extracellular] ⇌ Pyridoxol [cytosol]. Vitamin B6 Transport (Plasma Membrane), no gene assigned.
- 2 L-Phenylalanine [extracellular] + 2 H+ [extracellular] ⇌ 2 L-Phenylalanine [cytosol] + 2 H+ [cytosol]. Cotransport of L-phenylalanine and H+, no gene assigned.
- L-Asparagine [extracellular] ⇌ L-Asparagine [cytosol]. Trans-Rxnbwi-115362.Ce.Maizeexp.Asn_Asn, no gene assigned.
- Mn2+ [extracellular] ⇌ Mn2+ [cytosol]. manganese transport in via permease (no H+), no gene assigned.
- Inosine [extracellular] ⇌ Inosine [cytosol]. inosine transport via diffusion (extracellular to periplasm), no gene assigned.
- D-Fructose [extracellular] + Phosphoenolpyruvate [cytosol] → Pyruvate [cytosol] + D-fructose-6-phosphate [cytosol]. Fructose transport via PEP:Pyr PTS (f6p generating), no gene assigned.
- Oxaloacetate [extracellular] + H+ [extracellular] + 2 Na+ [extracellular] ⇌ CO2 [cytosol] + Pyruvate [cytosol] + 2 Na+ [cytosol]. Oxaloacetate Decarboxylase (na pump), no gene assigned.
- Thyminose [extracellular] + H2O [extracellular] + ATP [cytosol] → ADP [cytosol] + Phosphate [cytosol] + H+ [cytosol] + Thyminose [cytosol]. Monosaccharide-Transporting Atpase (EC 3.6.3.17), no gene assigned.
- L-Proline [extracellular] + H2O [extracellular] + ATP [cytosol] → ADP [cytosol] + Phosphate [cytosol] + H+ [cytosol] + L-Proline [cytosol]. Nonpolar-Amino-Acid-Transporting Atpase (EC 3.6.3.22), no gene assigned.
- Mg [extracellular] ⇌ Mg [cytosol]. magnesium transport in/out via permease (no H+) (EC 1.A.35.-.-), no gene assigned.
- Citrate [extracellular] + Oxaloacetate [extracellular] + H+ [extracellular] ⇌ Oxaloacetate [cytosol] + H+ [cytosol] + Citrate [cytosol]. JM_Cre_733, no gene assigned.
- Adenosine [extracellular] ⇌ Adenosine [cytosol]. adenosine transport via diffusion (extracellular to periplasm), no gene assigned.
- 2 L-Methionine [extracellular] + 2 H+ [extracellular] ⇌ 2 L-Methionine [cytosol] + 2 H+ [cytosol]. Cotransport of L-methionine and H+, no gene assigned.
- Ca2+ [extracellular] ⇌ Ca2+ [cytosol]. calcium (Ca+2) transport via diffusion (extracellular to periplasm), no gene assigned.
- Tetrathionate [extracellular] + methymenaquinol 7 [extracellular] ⇌ methylmenaquinone 7 [cytosol] + 2 H2S2O3 [cytosol]. Tetrathionate Reductase, no gene assigned.
- Sulfite [extracellular] + 3 methymenaquinol 7 [extracellular] ⇌ 3 H2O [cytosol] + H2S [cytosol] + 3 methylmenaquinone 7 [cytosol]. Sulfite Reductase (methylmenaquinone), no gene assigned.
- Riboflavin [extracellular] ⇌ Riboflavin [cytosol]. Riboflavin permease, no gene assigned.
- Sulfite [extracellular] + H+ [extracellular] ⇌ H+ [cytosol] + Sulfite [cytosol]. sulfate transport exchange via proton symport, no gene assigned.
- Citrulline [extracellular] ⇌ Citrulline [cytosol]. TRANS-RXN-227.cm, no gene assigned.
- 2 L-Leucine [extracellular] + 2 H+ [extracellular] ⇌ 2 H+ [cytosol] + 2 L-Leucine [cytosol]. Cotransport of L-leucine and H+, no gene assigned.
- 2 L-Histidine [extracellular] + 2 H+ [extracellular] ⇌ 2 H+ [cytosol] + 2 L-Histidine [cytosol]. Cotransport of L-histidine and H+, no gene assigned.
- 2 NADPH [cytosol] + O2 [cytosol] + 14 H+ [cytosol] → 2 H2O [extracellular] + 2 NADP [cytosol] + 12 H+ [extracellular]. Light_rxn_1, no gene assigned.
- Guanosine [extracellular] ⇌ Guanosine [cytosol]. guanosine transport via diffusion (extracellular to periplasm), no gene assigned.
- L-Valine [extracellular] + H2O [extracellular] + ATP [cytosol] → ADP [cytosol] + Phosphate [cytosol] + H+ [cytosol] + L-Valine [cytosol]. Nonpolar-Amino-Acid-Transporting Atpase (EC 3.6.3.22), no gene assigned.
- 2 Glycine [extracellular] + 2 H+ [extracellular] ⇌ 2 Glycine [cytosol] + 2 H+ [cytosol]. Cotransport of L-glycine and H+, no gene assigned.
- L-Lysine [extracellular] + H+ [extracellular] ⇌ L-Lysine [cytosol] + H+ [cytosol]. L-Lysine Transport Out Via Proton Antiport Reversible, no gene assigned.
- L-Glutamate [extracellular] + L-Aspartate [extracellular] ⇌ L-Glutamate [cytosol] + L-Aspartate [cytosol]. aspartate-glutamate peroxisomal shuttle, no gene assigned.
- 2 L-Serine [extracellular] + 2 H+ [extracellular] ⇌ 2 L-Serine [cytosol] + 2 H+ [cytosol]. Cotransport of L-serine and H+, no gene assigned.
- H+ [extracellular] + L-Isoleucine [extracellular] ⇌ H+ [cytosol] + L-Isoleucine [cytosol]. Trans-Rxnbwi-115637.Ce.Maizeexp.Ile_Ile, no gene assigned.
- 2 H+ [extracellular] + 2 L-Cysteine [extracellular] ⇌ 2 H+ [cytosol] + 2 L-Cysteine [cytosol]. Cotransport of L-cysteine and H+, no gene assigned.
- L-Arginine [extracellular] + L-Glutamine [extracellular] ⇌ L-Arginine [cytosol] + L-Glutamine [cytosol]. sodium independent glutamine/arginine exchange, no gene assigned.
- H+ [extracellular] + L-Threonine [extracellular] ⇌ H+ [cytosol] + L-Threonine [cytosol]. Trans-Rxnbwi-115637.Ce.Maizeexp.Thr_Thr, no gene assigned.
- 2 L-Alanine [extracellular] + 2 H+ [extracellular] ⇌ 2 L-Alanine [cytosol] + 2 H+ [cytosol]. Cotransport of L-alanine and H+, no gene assigned.
- L-Tyrosine [extracellular] + H+ [extracellular] ⇌ H+ [cytosol] + L-Tyrosine [cytosol]. Trans-Rxnbwi-115637.Ce.Maizeexp.Tyr_Tyr (EC 2.A.3.1.-), no gene assigned.

Subsystem: Transport